One subsystem of Bradyrhizobium japonicum USDA 110 SEED model (ModelSEED/ProjectNotebooks), a genome-scale metabolic model of Bradyrhizobium diazoefficiens USDA 110: 4 reactions and 2 genes.

- H2O + Dihydrothymine ⇌ H+ + 3-Ureidoisobutyrate in the cytosol. 5,6-Dihydrothymine amidohydrolase (EC 3.5.2.2), encoded by peg.7615.
- H2O + 2 H+ + 3-Ureidoisobutyrate → CO2 + NH3 + 3-Aminoisobutanoate in the cytosol. 3-Ureidoisobutyrate amidohydrolase (EC 3.5.1.6), encoded by peg.2919.
- H2O + Hydrouracil → H+ + 3-Ureidopropanoate in the cytosol. 5,6-Dihydrouracil amidohydrolase (EC 3.5.2.2), encoded by peg.7615.
- H2O + 2 H+ + 3-Ureidopropanoate → CO2 + NH3 + beta-Alanine in the cytosol. N-Carbamoyl-beta-alanine amidohydrolase (EC 3.5.1.6), encoded by peg.2919.

Subsystem: Pyrimidine utilization